Pathway: Nucleotide excision repair - Calothrix sp. NIES-3974
KEGG pathway cals03420
Organism: Calothrix sp. NIES-3974 (Prokaryotes > Bacteria > Cyanobacteriota > Calothrix)
Projected from a reference pathway through KEGG orthologs, so not all of it need apply to this organism.
Class: Genetic Information Processing > Replication and repair

Nucleotide excision repair (NER) is a mechanism to recognize and repair bulky DNA damage caused by compounds, environmental carcinogens, and exposure to UV-light. In humans hereditary defects in the NER pathway are linked to at least three diseases: xeroderma pigmentosum (XP), Cockayne syndrome (CS), and trichothiodystrophy (TTD). The repair of damaged DNA involves at least 30 polypeptides within two different sub-pathways of NER known as transcription-coupled repair (TCR-NER) and global genome repair (GGR-NER). TCR refers to the expedited repair of lesions located in the actively transcribed strand of genes by RNA polymerase II (RNAP II). In GGR-NER the first step of damage recognition involves XPC-hHR23B complex together with XPE complex (in prokaryotes, uvrAB complex). The following steps of GGR-NER and TCR-NER are similar.

Genes:
- NIES3974_30390: transcriptional-repair coupling factor [K03723; EC 5.6.2.4]
- uvrA (NIES3974_36370): excinuclease ABC subunit A [K03701]
- NIES3974_37970: excinuclease ABC subunit B [K03702]
- NIES3974_16660: excinuclease ABC subunit C [K03703]
- NIES3974_44330: ATP-dependent DNA helicase PcrA [K03657; EC 5.6.2.4]
- NIES3974_06450: UvrD/REP helicase [K03657; EC 5.6.2.4]
- ligA (NIES3974_14080): NAD-dependent DNA ligase LigA [K01972; EC 6.5.1.2]
